Cardiolipin Biosynthesis CL(8:0/i-19:0/i-20:0/22:0) (SMP0466495)

Organism: Homo sapiens
Category: Metabolite Pathway / Metabolic

Summary:
Cardiolipin (CL) is an important component of the inner mitochondrial membrane where it constitutes about 20% of the total lipid composition. It is essential for the optimal function of numerous enzymes that are involved in mitochondrial energy metabolism (Wikipedia). Cardiolipin biosynthesis occurs mainly in the mitochondria, but there also exists an alternative synthesis route for CDP-diacylglycerol that takes place in the endoplasmic reticulum. This second route may supplement this pathway. All membrane-localized enzymes are coloured dark green in the image. First, dihydroxyacetone phosphate (or glycerone phosphate) from glycolysis is used by the cytosolic enzyme glycerol-3-phosphate dehydrogenase [NAD(+)] to synthesize sn-glycerol 3-phosphate. Second, the mitochondrial outer membrane enzyme glycerol-3-phosphate acyltransferase esterifies an acyl-group to the sn-1 position of sn-glycerol 3-phosphate to form 1-acyl-sn-glycerol 3-phosphate (lysophosphatidic acid or LPA). Third, the enzyme 1-acyl-sn-glycerol-3-phosphate acyltransferase converts LPA into phosphatidic acid (PA or 1,2-diacyl-sn-glycerol 3-phosphate) by esterifying an acyl-group to the sn-2 position of the glycerol backbone. PA is then transferred to the inner mitochondrial membrane to continue cardiolipin synthesis. Fourth, magnesium-dependent phosphatidate cytidylyltransferase catalyzes the conversion of PA into CDP-diacylglycerol. Fifth, CDP-diacylglycerol--glycerol-3-phosphate 3-phosphatidyltransferase synthesizes phosphatidylglycerophosphate (PGP). Sixth, phosphatidylglycerophosphatase and protein-tyrosine phosphatase dephosphorylates PGP to form phosphatidylglycerol (PG). Last, cardiolipin synthase catalyzes the synthesis of cardiolipin by transferring a phosphatidyl group from a second CDP-diacylglycerol to PG. It requires a divalent metal cation cofactor.

References:
PMID 16678169, PMID 21173190, PMID 22409430, PMID 16460752, PMID 24549054, PMID 7772607, PMID 14702039, PMID 17974005